Cardiolipin Biosynthesis CL(18:3(9Z,12Z,15Z)/20:1(13Z)/20:1(13Z)/20:1(13Z)) (SMP0082153, PW083169)

Organism: Arabidopsis thaliana
Category: Metabolite Pathway / Metabolic

Summary
Cardiolipin (CL) is an important component of the inner mitochondrial membrane, and it is essential for the optimal function of numerous enzymes that are involved in mitochondrial energy metabolism (Wikipedia). Cardiolipin biosynthesis occurs mainly in the mitochondria. All membrane-localized enzymes are coloured dark green in the image. First, dihydroxyacetone phosphate (or glycerone phosphate) from glycolysis is used by the chloroplastic enzyme glycerol-3-phosphate dehydrogenase [NAD(+)] to synthesize sn-glycerol 3-phosphate. Second, the mitochondrial enzyme glycerol-3-phosphate acyltransferase esterifies an acyl-group to the sn-1 position of sn-glycerol 3-phosphate to form 1-acyl-sn-glycerol 3-phosphate (lysophosphatidic acid or LPA). Third, the enzyme 1-acyl-sn-glycerol-3-phosphate acyltransferase converts LPA into phosphatidic acid (PA or 1,2-diacyl-sn-glycerol 3-phosphate) by esterifying an acyl-group to the sn-2 position of the glycerol backbone. PA is then transferred to the inner mitochondrial membrane to continue cardiolipin synthesis. Fourth, magnesium-dependent phosphatidate cytidylyltransferase catalyzes the conversion of PA into CDP-diacylglycerol. Fifth, CDP-diacylglycerol--glycerol-3-phosphate 3-phosphatidyltransferase synthesizes phosphatidylglycerophosphate (PGP). Sixth, phosphatidylglycerophosphatase and protein-tyrosine phosphatase dephosphorylates PGP to form phosphatidylglycerol (PG). Last, cardiolipin synthase catalyzes the synthesis of cardiolipin by transferring a phosphatidyl group from a second CDP-diacylglycerol to PG. It requires a divalent metal cation cofactor.

Proteins
Cardiolipin synthase (CMP-forming), mitochondrial (CLS, Q93YW7); Phosphatidate cytidylyltransferase 1 (CDS1, O04928); 1-acyl-sn-glycerol-3-phosphate acyltransferase 3 (LPAT3, Q9SYC8); Putative dual specificity protein phosphatase DSP8 (AT2G35680, Q9ZQP1); glycerol-3-phosphate acyltransferase 1 (GPAT1, Q9SHJ5); CDP-diacylglycerol--glycerol-3-phosphate 3-phosphatidyltransferase 1, chloroplastic (PGP1, O80952); Glycerol-3-phosphate dehydrogenase [NAD(+)] 1, chloroplastic (DHAPRD, Q9SCX9)

Metabolites
CDP-DG(18:3(9Z,12Z,15Z)/20:1(13Z)); CDP-DG(20:1(13Z)/20:1(13Z)); CL(18:3(9Z,12Z,15Z)/20:1(13Z)/20:1(13Z)/20:1(13Z)); Coenzyme A; Cytidine monophosphate; Cytidine triphosphate; Dihydroxyacetone phosphate; Glycerol 3-phosphate; Hydrogen Ion; LPA(18:3(9Z,12Z,15Z)/0:0); NAD; NADH; PA(18:3(9Z,12Z,15Z)/20:1(13Z)); PG(18:3(9Z,12Z,15Z)/20:1(13Z)); PGP(18:3(9Z,12Z,15Z)/20:1(13Z)); Paullinoyl-CoA; Phosphate; Pyrophosphate; Water; alpha-Linolenoyl-CoA

Reactions and transport
1. NADH + Dihydroxyacetone phosphate + Hydrogen Ion => NAD + Glycerol 3-phosphate; catalysed by Glycerol-3-phosphate dehydrogenase [NAD(+)], chloroplastic (DHAPRD)
2. alpha-Linolenoyl-CoA + Glycerol 3-phosphate => Coenzyme A + LPA(18:3(9Z,12Z,15Z)/0:0); catalysed by glycerol-3-phosphate acyltransferase 1 (GPAT1)
3. Paullinoyl-CoA + LPA(18:3(9Z,12Z,15Z)/0:0) => Coenzyme A + PA(18:3(9Z,12Z,15Z)/20:1(13Z)); catalysed by 1-acyl-sn-glycerol-3-phosphate acyltransferase 3 (LPAT3)
4. Transport: PA(18:3(9Z,12Z,15Z)/20:1(13Z)) [Mitochondrial Outer Membrane] => PA(18:3(9Z,12Z,15Z)/20:1(13Z)) [Mitochondrial Inner Membrane]
5. Cytidine triphosphate + PA(18:3(9Z,12Z,15Z)/20:1(13Z)) => CDP-DG(18:3(9Z,12Z,15Z)/20:1(13Z)) + Pyrophosphate; catalysed by Phosphatidate cytidylyltransferase 1 (CDS1); EC 2.7.7.41
6. CDP-DG(18:3(9Z,12Z,15Z)/20:1(13Z)) + Glycerol 3-phosphate => Cytidine monophosphate + PGP(18:3(9Z,12Z,15Z)/20:1(13Z)); catalysed by CDP-diacylglycerol--glycerol-3-phosphate 3-phosphatidyltransferase 1, chloroplastic (PGP1); EC 2.7.8.5
7. PGP(18:3(9Z,12Z,15Z)/20:1(13Z)) + Water => PG(18:3(9Z,12Z,15Z)/20:1(13Z)) + Phosphate; catalysed by Putative dual specificity protein phosphatase DSP8 (AT2G35680)
8. PG(18:3(9Z,12Z,15Z)/20:1(13Z)) + CDP-DG(20:1(13Z)/20:1(13Z)) => CL(18:3(9Z,12Z,15Z)/20:1(13Z)/20:1(13Z)/20:1(13Z)) + Cytidine monophosphate; catalysed by Cardiolipin synthase (CMP-forming), mitochondrial (CLS)

Linked pathways
Glycolysis via Dihydroxyacetone phosphate

References
PMID 22409430, PMID 22303259, PMID 9628582, PMID 27862469, PMID 14593172, PMID 12897259, PMID 11130712, PMID 14993207, PMID 9085581, PMID 12068104, PMID 10617197